Organism: Rattus norvegicus
Category: Metabolic

Description
A triglyceride (TG, triacylglycerol, TAG, or triacylglyceride) is an ester derived from glycerol and three fatty acids. Triglycerides are the main constituents of body fat in humans and other animals, as well as vegetable fat. They are also present in the blood to enable the bidirectional transference of adipose fat and blood glucose from the liver, and are a major component of human skin oils (Wikipedia). De novo biosynthesis of triglycerides is also known as the phosphatidic acid pathway, and it is mainly associated with the liver and adipose tissue. All membrane-localized enzymes are coloured dark green in the image. First, dihydroxyacetone phosphate (or glycerone phosphate) from glycolysis is used by the cytosolic enzyme glycerol-3-phosphate dehydrogenase [NAD(+)] to synthesize sn-glycerol 3-phosphate. Second, the mitochondrial outer membrane enzyme glycerol-3-phosphate acyltransferase esterifies an acyl-group to the sn-1 position of sn-glycerol 3-phosphate to form 1-acyl-sn-glycerol 3-phosphate (lysophosphatidic acid or LPA). The next three steps are localized to the endoplasmic reticulum membrane. The enzyme 1-acyl-sn-glycerol-3-phosphate acyltransferase converts LPA into phosphatidic acid (1,2-diacyl-sn-glycerol 3-phosphate) by esterifying an acyl-group to the sn-2 position of the glycerol backbone. Next, magnesium-dependent phosphatidate phosphatase catalyzes the conversion of phosphatidic acid into diacylglycerol. Last, the enzyme diacylglycerol O-acyltransferase synthesizes triacylglycerol from diacylglycerol and a fatty acyl-CoA.

Steps
1. NADH + Dihydroxyacetone phosphate + Hydrogen Ion => NAD + Glycerol 3-phosphate; catalysed by Glycerol-3-phosphate dehydrogenase [NAD(+)], cytoplasmic (Gpd1l)
2. Anteisoheneicosanoyl-CoA + Glycerol 3-phosphate => Coenzyme A + LPA(a-21:0/0:0); catalysed by Glycerol-3-phosphate acyltransferase 2, mitochondrial (Gpat2)
3. Transport: LPA(a-21:0/0:0) [Mitochondrial Outer Membrane] => LPA(a-21:0/0:0) [Endoplasmic Reticulum Membrane]
4. Stearoyl-CoA + LPA(a-21:0/0:0) => Coenzyme A + PA(a-21:0/18:0); catalysed by 1-acylglycerol-3-phosphate O-acyltransferase 1
5. Water + PA(a-21:0/18:0) => DG(a-21:0/18:0/0:0) + Phosphate; catalysed by Lipin 2
6. DG(a-21:0/18:0/0:0) + Isopentadecanoyl-CoA => Coenzyme A + TG(a-21:0/18:0/i-15:0); catalysed by Diacylglycerol O-acyltransferase (Dgat1)

Linked pathways
Glycolysis via Dihydroxyacetone phosphate

Proteins
Glycerol-3-phosphate dehydrogenase [NAD(+)] (Gpd1l, D3ZAP9); Glycerol-3-phosphate acyltransferase 2, mitochondrial (Gpat2, D3ZI76); 1-acylglycerol-3-phosphate O-acyltransferase 1; Lipin 2; Diacylglycerol O-acyltransferase 1 (Dgat1, Q9ERM3)

Metabolites
Anteisoheneicosanoyl-CoA; Coenzyme A; DG(a-21:0/18:0/0:0); Dihydroxyacetone phosphate; Glycerol 3-phosphate; Hydrogen Ion; Isopentadecanoyl-CoA; LPA(a-21:0/0:0); NAD; NADH; PA(a-21:0/18:0); Phosphate; Stearoyl-CoA; TG(a-21:0/18:0/i-15:0); Water

Pathway: De Novo Triacylglycerol Biosynthesis TG(a-21:0/18:0/i-15:0) (SMP0106791, PW107832)